# Starch and sucrose metabolism - Limosilactobacillus reuteri I5007
KEGG pathway lrt00500
Organism: Limosilactobacillus reuteri I5007 (Prokaryotes > Bacteria > Bacilli > Limosilactobacillus)
Projected from a reference pathway through KEGG orthologs, so not all of it need apply to this organism.
Class: Metabolism > Carbohydrate metabolism

## Reactions
- D-Glucose 1-phosphate => UDP-glucose. UTP + D-Glucose 1-phosphate <=> Diphosphate + UDP-glucose (R00289, EC 2.7.7.9). Catalysed by UTP--glucose-1-phosphate uridylyltransferase: LRI_1568.
- D-Glucose 1-phosphate <=> D-Glucose 6-phosphate (R08639, EC 5.4.2.2). Catalysed by phosphoglucomutase: LRI_1560.
- D-Glucose => D-Glucose 6-phosphate. ATP + D-Glucose <=> ADP + D-Glucose 6-phosphate (R00299, EC 2.7.1.2). Catalysed by glucokinase: LRI_0764.
- beta-D-Glucose 1-phosphate <=> D-Glucose 6-phosphate (R11310, EC 5.4.2.6). Catalysed by beta-phosphoglucomutase: LRI_0065.
- D-Glucose 6-phosphate <=> D-Fructose 6-phosphate (R00771, EC 5.3.1.9). Catalysed by glucose-6-phosphate isomerase: pgi (LRI_1494).
- Cellobiose => 6-Phospho-beta-D-glucosyl-(1,4)-D-glucose. Protein N(pi)-phospho-L-histidine + Cellobiose <=> Protein histidine + 6-Phospho-beta-D-glucosyl-(1,4)-D-glucose (R11172, EC 2.7.1.205). Catalysed by cellobiose PTS system EIIC component: LRI_1724.
- Maltose => D-Glucose. Maltose + H2O <=> 2 D-Glucose (R00028, EC 3.2.1.20). Catalysed by alpha-glucosidase: LRI_0935.
- Maltose => D-Glucose + beta-D-Glucose 1-phosphate. Maltose + Orthophosphate <=> D-Glucose + beta-D-Glucose 1-phosphate (R01555, EC 2.4.1.8). Catalysed by maltose phosphorylase: LRI_0064.
- Dextrin => D-Glucose. Dextrin + H2O <=> D-Glucose + Dextrin (R01791, EC 3.2.1.10). Catalysed by oligo-1,6-glucosidase: LRI_0091.
- Sucrose => D-Glucose + D-Fructose. Sucrose + H2O <=> D-Fructose + D-Glucose (R00801, EC 3.2.1.10, 3.2.1.20). Catalysed by oligo-1,6-glucosidase: LRI_0091; alpha-glucosidase: LRI_0935.
- D-Fructose => D-Fructose 6-phosphate. ATP + D-Fructose <=> ADP + D-Fructose 6-phosphate (R00760, EC 2.7.1.4). Catalysed by fructokinase: LRI_1061.
- Sucrose <=> D-Fructose + D-Glucose 1-phosphate. Sucrose + Orthophosphate <=> D-Fructose + D-Glucose 1-phosphate (R00803, EC 2.4.1.7). Catalysed by sucrose phosphorylase: LRI_0418.
- Isomaltose => D-Glucose. Isomaltose + H2O <=> alpha-D-Glucose + D-Glucose (R01718, EC 3.2.1.10). Catalysed by oligo-1,6-glucosidase: LRI_0091.
- Sucrose => (2,1-beta-D-Fructosyl)n + D-Glucose. Sucrose + (2,1-beta-D-Fructosyl)n <=> D-Glucose + (2,1-beta-D-Fructosyl)n (R04194, EC 2.4.1.9). Catalysed by inulosucrase: LRI_0973.
